Histidine metabolism in an organism or community that the file does not name
Subsystem of model_pulcherrima_curado (saranicolesousa/S4WC), a genome-scale metabolic model of an organism or community that the file does not name. It holds 7 reactions and 6 genes.
The model file names no subsystems; reactions are grouped by the subsystem or pathway that their identifiers have in BiGG, VMH, KEGG or MetaCyc, so a group may be only a fragment of its pathway.

1. 1-(5-phospho-D-ribosyl)-ATP:diphosphate phospho-D-ribosyl-transferase (2.4.2.17)
   ATP(4-) + 5-O-phosphonato-alpha-D-ribofuranosyl diphosphate(5-) -> diphosphate(3-) + 1-(5-phospho-beta-D-ribosyl)-ATP(6-)  (cytosol)
   Genes: QBM88368.1

2. Phosphoribosyl-ATP pyrophosphohydrolase (3.6.1.31)
   H2O + 1-(5-phospho-beta-D-ribosyl)-ATP(6-) -> H+ + diphosphate(3-) + 1-(5-phosphonato-beta-D-ribosyl)-5'-AMP(4-)  (cytosol)
   Genes: QBM86695.1

3. 1-(5-phospho-D-ribosyl)-AMP 1.6-hydrolase (3.5.4.19)
   H2O + 1-(5-phosphonato-beta-D-ribosyl)-5'-AMP(4-) -> 1-(5-phospho-beta-D-ribosyl)-5-[(5-phospho-beta-D-ribosylamino)methylideneamino]imidazole-4-carboxamide(4-)  (cytosol)
   Genes: QBM86695.1

4. N-(5'-phospho-D-ribosylformimino)-5-amino-1- (5''-phospho-D-ribosyl)-4-imidazolecarboxamide ketol-isomerase (5.3.1.16)
   1-(5-phospho-beta-D-ribosyl)-5-[(5-phospho-beta-D-ribosylamino)methylideneamino]imidazole-4-carboxamide(4-) -> 5-[(5-phospho-1-deoxy-D-ribulos-1-ylimino)methylamino]-1-(5-phospho-beta-D-ribosyl)imidazole-4-carboxamide(4-)  (cytosol)
   Genes: QBM86128.1

5. D-erythro-1-(Imidazol-4-yl)glycerol 3-phosphate hydro-lyase (4.2.1.19)
   D-erythro-1-(imidazol-4-yl)glycerol 3-phosphate(2-) -> H2O + 3-(imidazol-4-yl)-2-oxopropyl phosphate(2-)  (cytosol)
   Genes: QBM88295.1

6. 5-Amino-2-oxopentanoate:2-oxoglutarate aminotransferase (2.6.1.9)
   L-glutamate + 3-(imidazol-4-yl)-2-oxopropyl phosphate(2-) -> 2-oxoglutarate + L-histidinol phosphate(1-)  (cytosol)
   Genes: QBM90117.1

7. L-histidinol-phosphate phosphohydrolase (3.1.3.15)
   H2O + L-histidinol phosphate(1-) -> L-histidinol(1+) + phosphate  (cytosol)
   Genes: QBM87416.1